L-leucine biosynthesis in Coprococcus comes ATCC 27758
Subsystem of Generated by homology with MetaCyc database (JunGeng/Microbiota-D3), a genome-scale metabolic model of Coprococcus comes ATCC 27758. It holds 3 reactions and 5 genes.

1. L-leucine:2-oxoglutarate aminotransferase;leucine aminotransferase;leucine transaminase (BRANCHED-CHAINAMINOTRANSFERLEU-RXN), EC 2.6.1.6, 2.6.1.42
   2-oxoglutarate + L-leucine <=> 4-methyl-2-oxopentanoate + L-glutamate  (system)
   Genes: NQ556_RS03365
   Rhea 18324; KEGG R01090

2. (2R,3S)-3-isopropylmalate hydro-lyase (2-isopropylmaleate-forming) (RXN-8991)
   (2R,3S)-3-isopropylmalate <=> 2-isopropylmaleate + H2O  (system)
   Genes: NQ556_RS15435 or NQ556_RS15440 or WP_008371707.1 or NQ556_RS15450
   Rhea 10676; KEGG R04001

3. 3-isopropylmalate dehydratase;(2S)-2-isopropylmalate hydro-lyase (2-isopropylmaleate-forming) (3-ISOPROPYLMALISOM-RXN)
   2-isopropylmaleate + H2O <=> (2S)-2-isopropylmalate  (system)
   Genes: NQ556_RS15435 or NQ556_RS15440 or WP_008371707.1 or NQ556_RS15450
   Rhea 16296; KEGG R03968

Genes: NQ556_RS03365, NQ556_RS15435, NQ556_RS15440, WP_008371707.1, NQ556_RS15450